Glycerophospholipid metabolism in Thermotoga petrophila (strain RKU-1 / ATCC BAA-488 / DSM 13995)
Subsystem of Path2Models BMID000000142040, a genome-scale metabolic model of Thermotoga petrophila (strain RKU-1 / ATCC BAA-488 / DSM 13995). It holds 14 reactions and 17 genes.
The model assigns no subsystems; reactions are grouped by the KEGG pathway of their KEGG reaction, so a group may be only a fragment of its pathway. Arrows are two-way because the pipeline did not curate directions.

reaction | equation | compartment | EC | gene rule | PMID
MNXR2803_i: sn-Glycero-3-phosphoethanolamine glycerophosphohydrolase | H2O + sn-glycero-3-phosphoethanolamine zwitterion <=> H(+) + ethanolamine + sn-glycerol 3-phosphate(2-) | intracellular | 3.1.4.2, 3.1.4.46 | Tpet_1170 | -
MNXR6027_i: acyl-CoA:sn-glycerol-3-phosphate 1-O-acyltransferase | CoA + 1-acyl-sn-glycerol 3-phosphate <=> acyl-CoA + sn-glycerol 3-phosphate(2-) | intracellular | 2.3.1.15 | Tpet_0776 or Tpet_1347 or MetaCyc_GHJI_805_MONOMER | -
MNXR7806_i: acyl-CoA:1-acyl-sn-glycerol-3-phosphate 2-O-acyltransferase | a 1,2-diacylglycerol-3-phosphate + CoA <=> 1-acyl-sn-glycerol 3-phosphate + acyl-CoA | intracellular | 2.3.1.51 | Tpet_0989 or MetaCyc_GHJI_1019_MONOMER | -
MNXR2438_i: sn-Glycerol-3-phosphate:NAD+ 2-oxidoreductase | H(+) + NADH(2-) + glycerone phosphate <=> sn-glycerol 3-phosphate(2-) + NAD(+) | intracellular | 1.1.1.261, 1.1.1.8, 1.1.1.94 | Tpet_0529 | -
MNXR2439_i: sn-Glycerol-3-phosphate:NADP+ 2-oxidoreductase | H(+) + NADPH + glycerone phosphate <=> NADP(+) + sn-glycerol 3-phosphate(2-) | intracellular | 1.1.1.261, 1.1.1.94 | Tpet_0529 or MetaCyc_GHJI_544_MONOMER | -
MNXR55514_i: sn-Glycerol-3-phosphate:(acceptor) 2-oxidoreductase | H(+) + sn-glycerol 3-phosphate(2-) + FAD <=> H(+) + FADH2 + glycerone phosphate | intracellular | 1.1.5.3, 1.1.99.5 | Tpet_1362 | -
MNXR6571_i: sn-Glycerol-1-phosphate:NADP 2-oxidoreductase | H(+) + NADPH + glycerone phosphate <=> sn-glycerol 1-phosphate(2-) + NADP(+) | intracellular | 1.1.1.261 | MetaCyc_GHJI_643_MONOMER | -
MNXR2802_i: sn-Glycero-3-phosphocholine glycerophosphohydrolase | H2O + L-alpha-glycerophosphocholine <=> H(+) + sn-glycerol 3-phosphate(2-) + choline | intracellular | 3.1.4.2, 3.1.4.46 | Tpet_1170 | -
MNXR1099_i: CDP-diacylglycerol:sn-glycerol-3-phosphate 3-phosphatidyltransferase | H(+) + CMP + 3-(3-sn-phosphatidyl)-sn-glycerol 1-phosphate <=> a CDP-diacylglycerol + sn-glycerol 3-phosphate(2-) | intracellular | 2.7.8.5 | Tpet_0936 or MetaCyc_GHJI_966_MONOMER | -
MNXR5890_i: CTP:phosphatidate cytidyltransferase | H(+) + diphosphate(3-) + a CDP-diacylglycerol <=> H(+) + a 1,2-diacylglycerol-3-phosphate + CTP(3-) | intracellular | 2.7.7.41 | Tpet_1386 or MetaCyc_GHJI_1428_MONOMER | -
MNXR1417_i: ATP:1,2-diacylglycerol 3-phosphotransferase | H(+) + a 1,2-diacylglycerol-3-phosphate + ADP <=> ATP + 1,2-diacyl-sn-glycerol | intracellular | 2.7.1.107 | Tpet_0513 or MetaCyc_GHJI_527_MONOMER or MetaCyc_GHJI_576_MONOMER | -
MNXR4097_i: 1,2-diacyl-sn-glycerol 3-phosphate phosphohydrolase | 1,2-diacyl-sn-glycerol + phosphate <=> a 1,2-diacylglycerol-3-phosphate + H2O | intracellular | 3.1.3.4, 3.1.3.81 | Tpet_0513 | -
MNXR61271_i: CTP:1,2-diacyl-sn-glycerol 3-phosphotransferase | H(+) + a 1,2-diacylglycerol-3-phosphate + CDP <=> 1,2-diacyl-sn-glycerol + CTP(3-) | intracellular | 2.7.1.174 | Tpet_0513 | -
MNXR56093_i: Phosphatidylglycerophosphate phosphohydrolase | H2O + 3-(3-sn-phosphatidyl)-sn-glycerol 1-phosphate <=> sn-glycerol 3-phosphate(2-) + phosphate | intracellular | 3.1.3.27 | - | -

Genes: Tpet_0989, MetaCyc_GHJI_1019_MONOMER, Tpet_0776, Tpet_1347, MetaCyc_GHJI_805_MONOMER, Tpet_0513, MetaCyc_GHJI_527_MONOMER, MetaCyc_GHJI_576_MONOMER, Tpet_1170, Tpet_0529, MetaCyc_GHJI_544_MONOMER, Tpet_1362, Tpet_1386, MetaCyc_GHJI_1428_MONOMER, Tpet_0936, MetaCyc_GHJI_966_MONOMER, MetaCyc_GHJI_643_MONOMER